A KEGG organism pathway
Organism: Listeria monocytogenes J0161 (Prokaryotes > Bacteria > Bacilli > Listeria)
The steps and any description are KEGG's general ones. This genome's genes are matched to them by orthology.

## Reaction sequence 1
Step 1: Phosphoenolpyruvate + D-Erythrose 4-phosphate => 2-Dehydro-3-deoxy-D-arabino-heptonate 7-phosphate. Phosphoenolpyruvate + D-Erythrose 4-phosphate + H2O <=> 2-Dehydro-3-deoxy-D-arabino-heptonate 7-phosphate + Orthophosphate (R01826, EC 2.5.1.54). Catalysed by 3-deoxy-7-phosphoheptulonate synthase / chorismate mutase: LMOG_00092.
Step 2: 2-Dehydro-3-deoxy-D-arabino-heptonate 7-phosphate => 3-Dehydroquinate. 2-Dehydro-3-deoxy-D-arabino-heptonate 7-phosphate <=> 3-Dehydroquinate + Orthophosphate (R03083, EC 4.2.3.4). Catalysed by 3-dehydroquinate synthase: LMOG_01314.
Step 3: 3-Dehydroquinate <=> 3-Dehydroshikimate. 3-Dehydroquinate <=> 3-Dehydroshikimate + H2O (R03084, EC 4.2.1.10). Catalysed by 3-dehydroquinate dehydratase I: LMOG_02276.
Step 4: 3-Dehydroshikimate <=> Shikimate. Shikimate + NADP+ <=> 3-Dehydroshikimate + NADPH + H+ (R02413, EC 1.1.1.25). Catalysed by shikimate dehydrogenase: LMOG_00209.
Step 5: Shikimate => Shikimate 3-phosphate. ATP + Shikimate <=> ADP + Shikimate 3-phosphate (R02412, EC 2.7.1.71). Catalysed by shikimate kinase: LMOG_02775.
Step 6: Shikimate 3-phosphate <=> 5-O-(1-Carboxyvinyl)-3-phosphoshikimate. Phosphoenolpyruvate + Shikimate 3-phosphate <=> Orthophosphate + 5-O-(1-Carboxyvinyl)-3-phosphoshikimate (R03460, EC 2.5.1.19). Catalysed by 3-phosphoshikimate 1-carboxyvinyltransferase: LMOG_01318.
Step 7: 5-O-(1-Carboxyvinyl)-3-phosphoshikimate => Chorismate. 5-O-(1-Carboxyvinyl)-3-phosphoshikimate <=> Chorismate + Orthophosphate (R01714, EC 4.2.3.5). Catalysed by chorismate synthase: LMOG_01313.

## Reaction sequence 2
Step 1: Chorismate => Anthranilate. Chorismate + Ammonia <=> Anthranilate + Pyruvate + H2O (R00985, EC 4.1.3.27). Catalysed by anthranilate synthase component I: LMOG_00055; anthranilate synthase component II: LMOG_00056, LMOG_01747. Alternatively: Chorismate + L-Glutamine <=> Anthranilate + Pyruvate + L-Glutamate (R00986, EC 4.1.3.27). Catalysed by anthranilate synthase component I: LMOG_00055; anthranilate synthase component II: LMOG_00056, LMOG_01747.
Step 2: Anthranilate <=> N-(5-Phospho-D-ribosyl)anthranilate. N-(5-Phospho-D-ribosyl)anthranilate + Diphosphate <=> Anthranilate + 5-Phospho-alpha-D-ribose 1-diphosphate (R01073, EC 2.4.2.18). Catalysed by anthranilate phosphoribosyltransferase: LMOG_00057.
Step 3: N-(5-Phospho-D-ribosyl)anthranilate <=> 1-(2-Carboxyphenylamino)-1-deoxy-D-ribulose 5-phosphate (R03509, EC 5.3.1.24). Catalysed by phosphoribosylanthranilate isomerase: LMOG_00059.
Step 4: 1-(2-Carboxyphenylamino)-1-deoxy-D-ribulose 5-phosphate <=> Indoleglycerol phosphate. 1-(2-Carboxyphenylamino)-1-deoxy-D-ribulose 5-phosphate <=> Indoleglycerol phosphate + CO2 + H2O (R03508, EC 4.1.1.48). Catalysed by indole-3-glycerol phosphate synthase: LMOG_00058.
Step 5: Indoleglycerol phosphate <=> L-Tryptophan. L-Serine + Indoleglycerol phosphate <=> L-Tryptophan + D-Glyceraldehyde 3-phosphate + H2O (R02722, EC 4.2.1.20). Catalysed by tryptophan synthase alpha chain: LMOG_00061; tryptophan synthase beta chain: LMOG_00060.

## Reaction sequence 3
Step 1: Chorismate <=> Prephenate (R01715, EC 5.4.99.5). Catalysed by chorismate mutase: LMOG_01315; 3-deoxy-7-phosphoheptulonate synthase / chorismate mutase: LMOG_00092.
Step 2: Prephenate => Phenylpyruvate. Prephenate <=> Phenylpyruvate + H2O + CO2 (R01373, EC 4.2.1.51). Catalysed by prephenate dehydratase: LMOG_00160.
Step 3: Phenylpyruvate <=> L-Phenylalanine. L-Phenylalanine + 2-Oxoglutarate <=> Phenylpyruvate + L-Glutamate (R00694, EC 2.6.1.1, 2.6.1.9). Catalysed by aspartate aminotransferase: LMOG_01344; histidinol-phosphate aminotransferase: LMOG_01316.

## Reaction sequence 4
Step 1: Chorismate <=> Prephenate. Reaction R01715 (LMOG_01315, LMOG_00092), as in step 1 of reaction sequence 3.
Step 2: Prephenate <=> 3-(4-Hydroxyphenyl)pyruvate. Prephenate + NAD+ <=> 3-(4-Hydroxyphenyl)pyruvate + CO2 + NADH + H+ (R01728, EC 1.3.1.12). Catalysed by prephenate dehydrogenase: LMOG_01317.
Step 3: 3-(4-Hydroxyphenyl)pyruvate <=> L-Tyrosine. L-Tyrosine + 2-Oxoglutarate <=> 3-(4-Hydroxyphenyl)pyruvate + L-Glutamate (R00734, EC 2.6.1.1, 2.6.1.9). Catalysed by aspartate aminotransferase: LMOG_01344; histidinol-phosphate aminotransferase: LMOG_01316.

## Further reactions
* L-Arogenate => L-Phenylalanine. L-Arogenate <=> L-Phenylalanine + H2O + CO2 (R00691, EC 4.2.1.51). Catalysed by prephenate dehydratase: LMOG_00160.
* Indoleglycerol phosphate <=> Indole. Indoleglycerol phosphate <=> Indole + D-Glyceraldehyde 3-phosphate (R02340, EC 4.2.1.20). Catalysed by tryptophan synthase alpha chain: LMOG_00061; tryptophan synthase beta chain: LMOG_00060.
* Indole => L-Tryptophan. L-Serine + Indole <=> L-Tryptophan + H2O (R00674, EC 4.2.1.20). Catalysed by tryptophan synthase alpha chain: LMOG_00061; tryptophan synthase beta chain: LMOG_00060.

The pathway described above: Phenylalanine, tyrosine and tryptophan biosynthesis - Listeria monocytogenes J0161
KEGG pathway lmj00400
Class: Metabolism > Amino acid metabolism

## Modules complete in this genome
* Shikimate pathway, phosphoenolpyruvate + erythrose-4P => chorismate (M00022)
* Tryptophan biosynthesis, chorismate => tryptophan (M00023)
